One subsystem of Generated by homology with MetaCyc database (JunGeng/Microbiota-D3), a genome-scale metabolic model of Roseburia inulinivorans DSM 16841: 3 reactions and 5 genes.

1. glucokinase;alpha-D-glucopyranose 6-kinase;ATP:D-glucose 6-phosphotransferase;hexokinase, EC 2.7.1.1, 2.7.1.2
   ATP + D-Glucose -> ADP + D-glucose-6-phosphate + H+  (system)
   Genes: LK408_RS06565 [WP_007883639.1] or LK408_RS05655 [WP_007890168.1]
   Rhea 17825; KEGG R01786, R00299

2. phosphohexose isomerase;phosphoglucose isomerase;glucose-6-phosphate isomerase;Glucose-6-phosphate isomerase;glucose 6-phosphate isomerase, EC 5.3.1.9
   D-glucose-6-phosphate <-> beta-D-fructofuranose 6-phosphate  (system)
   Genes: LK408_RS14155 [WP_007887238.1] or LK408_RS06155 [WP_044926920.1]
   Rhea 11819; KEGG R00771

3. fructokinase;ATP:D-fructose 6-phosphotransferase;manno(fructo)kinase, EC 2.7.1.4
   ATP + beta-D-fructofuranose -> ADP + beta-D-fructofuranose 6-phosphate + H+  (system)
   Genes: LK408_RS17870 [WP_009860844.1]
   Rhea 16126; KEGG R00760

Genes: LK408_RS06565, LK408_RS05655, LK408_RS17870, LK408_RS14155, LK408_RS06155

Subsystem: sucrose degradation III (sucrose invertase)